Cardiolipin Biosynthesis CL(13:0/i-21:0/i-21:0/24:0) (SMP0198727)

Organism: Homo sapiens
Category: Metabolite Pathway / Metabolic

Description:
Cardiolipin (CL) is an important component of the inner mitochondrial membrane where it constitutes about 20% of the total lipid composition. It is essential for the optimal function of numerous enzymes that are involved in mitochondrial energy metabolism (Wikipedia). Cardiolipin biosynthesis occurs mainly in the mitochondria, but there also exists an alternative synthesis route for CDP-diacylglycerol that takes place in the endoplasmic reticulum. This second route may supplement this pathway. All membrane-localized enzymes are coloured dark green in the image. First, dihydroxyacetone phosphate (or glycerone phosphate) from glycolysis is used by the cytosolic enzyme glycerol-3-phosphate dehydrogenase [NAD(+)] to synthesize sn-glycerol 3-phosphate. Second, the mitochondrial outer membrane enzyme glycerol-3-phosphate acyltransferase esterifies an acyl-group to the sn-1 position of sn-glycerol 3-phosphate to form 1-acyl-sn-glycerol 3-phosphate (lysophosphatidic acid or LPA). Third, the enzyme 1-acyl-sn-glycerol-3-phosphate acyltransferase converts LPA into phosphatidic acid (PA or 1,2-diacyl-sn-glycerol 3-phosphate) by esterifying an acyl-group to the sn-2 position of the glycerol backbone. PA is then transferred to the inner mitochondrial membrane to continue cardiolipin synthesis. Fourth, magnesium-dependent phosphatidate cytidylyltransferase catalyzes the conversion of PA into CDP-diacylglycerol. Fifth, CDP-diacylglycerol--glycerol-3-phosphate 3-phosphatidyltransferase synthesizes phosphatidylglycerophosphate (PGP). Sixth, phosphatidylglycerophosphatase and protein-tyrosine phosphatase dephosphorylates PGP to form phosphatidylglycerol (PG). Last, cardiolipin synthase catalyzes the synthesis of cardiolipin by transferring a phosphatidyl group from a second CDP-diacylglycerol to PG. It requires a divalent metal cation cofactor.

References:
PMID 16678169, PMID 21173190, PMID 22409430, PMID 18238778, PMID 16460752, PMID 24549054, PMID 7772607, PMID 14702039, PMID 17974005